AGORA2 Haemophilus influenzae 7P49H1: Ubiquinone and other terpenoid-quinone biosynthesis
Organism: Haemophilus influenzae 7P49H1
19 reactions and 9 genes.
Reactions are grouped by the subsystem they have in other AGORA2 strains.

1. S-adenosylmethione:2-demthylmenaquinole methyltransferase (menaquinone 8), EC 2.1.1.163
   2-Demethylmenaquinol 8 + S-Adenosyl-L-methionine -> S-Adenosyl-L-homocysteine + proton + Menaquinol 8  (cytoplasm)
   MetaNetX MNXR710

2. Chorismate pyruvate lyase, EC 4.1.3.40
   chorismate -> 4-hydroxybenzoate + Pyruvate  (cytoplasm)
   MetaNetX MNXR1161

3. Hydroxybenzoate octaprenyltransferase, EC 2.5.1.39
   4-hydroxybenzoate + all-trans-Octaprenyl diphosphate -> 3-Octaprenyl-4-hydroxybenzoate + Diphosphate  (cytoplasm)
   MetaNetX MNXR55621

4. Octaprenyl-hydroxybenzoate decarboxylase, EC 4.1.1.-
   3-Octaprenyl-4-hydroxybenzoate + proton -> 2-Octaprenylphenol + Carbon dioxide  (cytoplasm)
   MetaNetX MNXR3978

5. 2-Octaprenylphenol hydroxylase (anaerobic)
   2-Octaprenylphenol + 2 ATP + 3 Water + Nicotinamide adenine dinucleotide -> 2-Octaprenyl-6-hydroxyphenol + 2 ADP + 3 proton + Nicotinamide adenine dinucleotide - reduced + 2 hydrogenphosphate  (cytoplasm)
   MetaNetX MNXR3981

6. 2-octaprenyl-6-hydroxyphenol methylase, EC 2.1.1.222, 2.1.1.64
   2-Octaprenyl-6-hydroxyphenol + S-Adenosyl-L-methionine -> 2-Octaprenyl-6-methoxyphenol + S-Adenosyl-L-homocysteine + proton  (cytoplasm)
   MetaNetX MNXR3953

7. 2-octaprenyl-6-methoxyphenol hydroxylase (anaerobic), EC 1.14.13.-
   2-Octaprenyl-6-methoxyphenol + 2 ATP + 3 Water + Nicotinamide adenine dinucleotide -> 2-Octaprenyl-6-methoxy-1,4-benzoquinol + 2 ADP + 3 proton + Nicotinamide adenine dinucleotide - reduced + 2 hydrogenphosphate  (cytoplasm)

8. 2-Octaprenyl-6-methoxy-benzoquinol methylase, EC 2.1.1.201
   2-Octaprenyl-6-methoxy-1,4-benzoquinol + S-Adenosyl-L-methionine -> 2-Octaprenyl-3-methyl-6-methoxy- 1,4-benzoquinol + S-Adenosyl-L-homocysteine + proton  (cytoplasm)
   MetaNetX MNXR69584

9. 2-Octaprenyl-3-methyl-6-methoxy-1,4-benzoquinol hydroxylase (anaerobic), EC 1.14.13.-
   2-Octaprenyl-3-methyl-6-methoxy- 1,4-benzoquinol + 2 ATP + 3 Water + Nicotinamide adenine dinucleotide -> 2-Octaprenyl-3-methyl-5-hydroxy-6-methoxy-1,4-benzoquinol + 2 ADP + 3 proton + Nicotinamide adenine dinucleotide - reduced + 2 hydrogenphosphate  (cytoplasm)
   MetaNetX MNXR69587

10. 3-Dimethylubiquinonol 3-methyltransferase, EC 2.1.1.64
   2-Octaprenyl-3-methyl-5-hydroxy-6-methoxy-1,4-benzoquinol + S-Adenosyl-L-methionine -> S-Adenosyl-L-homocysteine + proton + Ubiquinol-8  (cytoplasm)
   MetaNetX MNXR1632

11. isochorismate synthase, EC 5.4.99.6
   chorismate <-> Isochorismate  (cytoplasm)
   Genes: 521005.3.615.peg
   MetaNetX MNXR3070

12. 2-succinyl-5-enolpyruvyl-6-hydroxy-3-cyclohexene-1-carboxylic-acid synthase, EC 2.2.1.9
   2-Oxoglutarate + proton + Isochorismate -> 2-Succinyl-5-enolpyruvyl-6-hydroxy-3-cyclohexene-1-carboxylate + Carbon dioxide  (cytoplasm)
   Genes: 521005.3.614.peg
   MetaNetX MNXR57284

13. 2-succinyl-6-hydroxy-2,4-cyclohexadiene-1-carboxylate synthase, EC 4.2.99.20
   2-Succinyl-5-enolpyruvyl-6-hydroxy-3-cyclohexene-1-carboxylate -> 2-Succinyl-6-hydroxy-2,4-cyclohexadiene-1-carboxylate + Pyruvate  (cytoplasm)
   Genes: 521005.3.613.peg
   MetaNetX MNXR57288

14. O-succinylbenzoate-CoA synthase, EC 4.2.1.-
   2-Succinyl-6-hydroxy-2,4-cyclohexadiene-1-carboxylate -> Water + o-Succinylbenzoate  (cytoplasm)
   Genes: 521005.3.267.peg
   MetaNetX MNXR4945

15. o-succinylbenzoate-CoA ligase, EC 6.2.1.26
   ATP + Coenzyme A + o-Succinylbenzoate -> AMP + Diphosphate + O-Succinylbenzoyl-CoA  (cytoplasm)
   Genes: 521005.3.1615.peg
   MetaNetX MNXR4944

16. 1,4-dihydroxy-2-naphthoyl-CoA synthase
   proton + O-Succinylbenzoyl-CoA -> 1,4-Dihydroxy-2-naphthoyl-CoA + Water  (cytoplasm)
   Genes: CGSHI7P49H1_RS07430

17. 1,4-dihydroxy-2-naphthoyl-CoA hydrolase
   1,4-Dihydroxy-2-naphthoyl-CoA + Water -> Coenzyme A + 1,4-Dihydroxy-2-naphthoate + proton  (cytoplasm)
   Genes: 521005.3.439.peg

18. 1,4-dihydroxy-2-naphthoate octaprenyltransferase
   1,4-Dihydroxy-2-naphthoate + all-trans-Octaprenyl diphosphate -> 2-Demethylmenaquinone 8 + Carbon dioxide + proton + Diphosphate  (cytoplasm)
   Genes: 521005.3.838.peg

19. naphthoate synthase, EC 4.1.3.36
   O-Succinylbenzoyl-CoA -> Coenzyme A + 1,4-Dihydroxy-2-naphthoate  (cytoplasm)
   Genes: 521005.3.266.peg
   MetaNetX MNXR3857

Genes: 521005.3.838.peg, CGSHI7P49H1_RS07430, 521005.3.615.peg, 521005.3.439.peg, 521005.3.266.peg, 521005.3.614.peg, 521005.3.613.peg, 521005.3.1615.peg, 521005.3.267.peg